flavin biosynthesis I (bacteria and plants) in Phenylobacterium zucineum
Subsystem of Phenylobacterium-zucineum (paromita98/RECONSTRUCTION-OF-GENOME-SCALE-METABOLIC-MODEL), a genome-scale metabolic model of Phenylobacterium zucineum. It holds 10 reactions and 2 genes.

1. GTP 7,8-8,9-dihydrolase (diphosphate-forming) (rxn00300_c0), EC 3.5.4.25
   3 H2O + GTP → 3 H+ + Formate + PPi + 2,5-Diamino-6-(5'-phosphoribosylamino)-4-pyrimidineone  (cytosol)
   Genes: NC_011144_1_3736360_3735278

2. 2,5-Diamino-6-hydroxy-4-(5-phosphoribosylamino)-pyrimidine 2-aminohydrolase (rxn02475_c0), EC 3.5.4.26
   H+ + H2O + 2,5-Diamino-6-(5'-phosphoribosylamino)-4-pyrimidineone → NH3 + 5-Amino-6--5-phosphoribosylaminouracil  (cytosol)

3. 5-amino-6-(5-phosphoribitylamino)uracil:NADP+ 1'-oxidoreductase (rxn02474_c0), EC 1.1.1.193
   NADP + 5-Amino-6--5-phosphoribitylaminouracil ⇌ H+ + NADPH + 5-Amino-6--5-phosphoribosylaminouracil  (cytosol)

4. D-ribulose 5-phosphate formate-lyase (L-3,4-dihydroxybutan-2-one 4-phosphate-forming) (rxn05040_c0), EC 4.1.99.12
   D-Ribulose5-phosphate → H+ + Formate + 3-4-dihydroxy-2-butanone4-phosphate  (cytosol)
   Genes: NC_011144_1_3736354_3735269

5. 5-amino-6-(D-ribitylamino)uracil butanedionetransferase (rxn03080_c0), EC 2.5.1.78
   4--1-D-Ribitylamino-5-aminouracil + 3-4-dihydroxy-2-butanone4-phosphate ⇌ H+ + 2 H2O + 6-7-Dimethyl-8--1-D-ribityllumazine + Phosphate  (cytosol)

6. 6,7-Dimethyl-8-(1-D-ribityl)lumazine:6,7-dimethyl-8-(1-D-ribityl)lumazine 2,3-butanediyltransferase (rxn00048_c0), EC 2.5.1.9
   H+ + 2 6-7-Dimethyl-8--1-D-ribityllumazine → Riboflavin + 4--1-D-Ribitylamino-5-aminouracil  (cytosol)

7. ATP:riboflavin 5'-phosphotransferase (rxn00392_c0), EC 2.7.1.26
   Riboflavin + ATP → H+ + ADP + FMN  (cytosol)

8. ATP:FMN adenylyltransferase (rxn00122_c0), EC 2.7.7.2
   ATP + FMN ⇌ PPi + FAD  (cytosol)

9. 2,5-diamino-6-ribitylamino-4(3H)-pyrimidinone 5'-phosphate deaminase (rxn10506_c0), EC 3.5.4.26
   H+ + H2O + 2,5-diamino-6-ribitylamino-4(3H)-pyrimidinone 5'-phosphate → NH3 + 5-Amino-6--5-phosphoribitylaminouracil  (cytosol)

10. pyrimidine phosphatase (rxn05039_c0), EC 3.1.3.104
   H2O + 5-Amino-6--5-phosphoribitylaminouracil → 4--1-D-Ribitylamino-5-aminouracil + Phosphate  (cytosol)

Genes: NC_011144_1_3736360_3735278, NC_011144_1_3736354_3735269